Pyruvate metabolism in Roseomonas mucosa ATCC BAA-692
Subsystem of AGORA 1.03 Roseomonas mucosa ATCC BAA-692, a genome-scale metabolic model of Roseomonas mucosa ATCC BAA-692. It holds 22 reactions and 38 genes.

reaction | equation | compartment | EC | gene rule | PMID
aldehyde dehydrogenase (aminoacetaldehyde, nad[c]) | Aminoacetaldehyde + H2O + NAD+ <-> Glycine + 2 H+ + NADH | cytosol | - | g.242544.CDS.1016 or g.242544.CDS.1948 or g.242544.CDS.1993 or g.242544.CDS.2437 | -
Acetyl-CoA:carbon-dioxide ligase (ADP-forming) | Acetyl-CoA + Carboxybiotin-carboxyl-carrier protein -> Holocarboxylase (biotin covalent bound to Lys residue of apoC) + Malonyl-CoA | cytosol | - | g.242544.CDS.2880 and g.242544.CDS.2723 | -
2-Oxogluterate synthase | CO2 + NADH + Succinyl-CoA -> 2-Oxoglutarate + CoA + NAD+ | cytosol | - | g.242544.CDS.2481 or g.242544.CDS.2359 or g.242544.CDS.2617 | -
alcohol dehydrogenase (glycerol) | D-Glyceraldehyde + H+ + NADH <-> Glycerol + NAD+ | cytosol | 1.1.1.21, 1.1.1.72 | g.242544.CDS.3839 or g.242544.CDS.3731 or g.242544.CDS.3715 or g.242544.CDS.4065 or g.242544.CDS.4158 or g.242544.CDS.1997 or g.242544.CDS.2035 or g.242544.CDS.618 or g.242544.CDS.1313 | -
Lactaldehyde Dehydrogenase | H2O + (S)-lactaldehyde + NAD+ -> 2 H+ + (S)-lactate + NADH | cytosol | 1.2.1.22 | g.242544.CDS.3229 and g.242544.CDS.3229 | -
S lactate acetaldehyde lyase formate forming, irreversible | (S)-lactate -> acetaldehyde + Formate | cytosol | - | g.242544.CDS.4418 | -
L-Lactate dehydrogenase, irreversible | 2 Ferricytochrome c + (S)-lactate -> 2 Ferrocytochrome C + 2 H+ + pyruvate | cytosol | - | g.242544.CDS.3710 or g.242544.CDS.3097 or g.242544.CDS.3079 | -
D-Lactate Dehydrogenase | (R)-lactate + NAD+ <-> H+ + NADH + pyruvate | cytosol | 1.1.1.28 | g.242544.CDS.1456 or g.242544.CDS.1456 | -
pyruvate oxidase | H2O + pyruvate + Ubiquinone-8 -> acetate + CO2 + Ubiquinol-8 | cytosol | - | g.242544.CDS.999 | -
acetate kinase | acetate + ATP <-> Acetyl phosphate + ADP | cytosol | 2.7.2.1, 2.7.2.15 | g.242544.CDS.2766 | -
acylphosphatase (2) | Acetyl phosphate + H2O -> acetate + H+ + phosphate | cytosol | 3.6.1.7 | g.242544.CDS.3866 | -
phosphotransacetylase | Acetyl-CoA + phosphate <-> Acetyl phosphate + CoA | cytosol | 2.3.1.8 | g.242544.CDS.2735 | -
pyruvate oxidase | H+ + O2 + phosphate + pyruvate -> Acetyl phosphate + CO2 + Hydrogen peroxide | cytosol | - | g.242544.CDS.3491 | -
L-Lactate dehydrogenase (ubiquinone) | (S)-lactate + Ubiquinone-8 -> pyruvate + Ubiquinol-8 | cytosol | 1.1.2.3 | g.242544.CDS.3079 or g.242544.CDS.3097 or g.242544.CDS.3710 | -
L-Lactate dehydrogenase (menaquinone) | (S)-lactate + Menaquinone 8 -> Menaquinol 8 + pyruvate | cytosol | 1.1.2.3 | g.242544.CDS.3079 or g.242544.CDS.3710 or g.242544.CDS.3097 | -
Malic Enzyme (NADP) | (S)-malate(2-) + NADP+ -> CO2 + NADPH + pyruvate | cytosol | 1.1.1.40 | g.242544.CDS.4319 or g.242544.CDS.2910 | -
Methylglyoxal Synthase | Dihydroxyacetone phosphate -> methylglyoxal + phosphate | cytosol | 4.2.3.3 | g.242544.CDS.2350 | -
Lactoylglutathione Lyase | Reduced glutathione + methylglyoxal -> (R)-S-lactoylglutathionate(1-) | cytosol | 4.4.1.5 | g.242544.CDS.2482 or g.242544.CDS.1614 or g.242544.CDS.899 | -
Hydroxyacylglutathione Hydrolase | H2O + (R)-S-lactoylglutathionate(1-) -> Reduced glutathione + H+ + (R)-lactate | cytosol | 3.1.2.6 | g.242544.CDS.951 or g.242544.CDS.4322 | -
D-Lactate dehydrogenase irreversible | 2 Ferricytochrome c + (R)-lactate -> 2 Ferrocytochrome C + 2 H+ + pyruvate | cytosol | - | g.242544.CDS.1456 | -
D-lactate dehydrogenase | (R)-lactate + Ubiquinone-8 -> pyruvate + Ubiquinol-8 | cytosol | - | g.242544.CDS.1456 | -
phosphoenolpyruvate carboxylase | CO2 + H2O + Phosphoenolpyruvate -> H+ + Oxaloacetate + phosphate | cytosol | 4.1.1.31 | g.242544.CDS.3655 | -